Organism: Escherichia coli
Category: Metabolic

## Reactions among these elements
1. DG(15:0/16:0/0:0) + Hydrogen Ion + Cytidine triphosphate => CDP-DG(15:0/16:0) + Pyrophosphate; enzyme: CDP-diglyceride synthetase (cdsA)
2. CDP-DG(15:0/16:0) + L-Serine => Cytidine monophosphate + Hydrogen Ion + PS(15:0/16:0); enzyme: phosphatidylserine synthase (pssA)
3. PS(15:0/16:0) + Hydrogen Ion => Carbon dioxide + PE(15:0/16:0); enzyme: phosphatidylserine decarboxylase (psd)
4. Dihydroxyacetone phosphate + Hydrogen Ion + NADPH => NADP + Glycerol 3-phosphate; enzyme: glycerol-3-phosphate dehydrogenase (aerobic) (gpsA)
5. CDP-DG(15:0/16:0) + Glycerol 3-phosphate => PGP(15:0/16:0) + Hydrogen Ion + Cytidine monophosphate; enzyme: CDP-diacylglycerol--glycerol-3-phosphate 3-phosphatidyltransferase, phosphatidylglycerophosphate synthase (pgsA)
6. PGP(15:0/16:0) + Water => PG(15:0/16:0) + Phosphate; enzyme: phosphatidylglycerophosphatase  (pgpB, pgpA)
7. Pentadecanoyl-CoA + Glycerol 3-phosphate => Coenzyme A + LysoPA(15:0/0:0); enzyme: Glycerol-3-phosphate acyltransferase, glycerol-3-phosphate acyltransferase (plsB)

## Proteins
Glycerol-3-phosphate dehydrogenase [NAD(P)+] (gpsA, P0A6S7); Glycerol-3-phosphate acyltransferase (plsB, P0A7A7); 1-acyl-sn-glycerol-3-phosphate acyltransferase (plsC, P26647); Phosphatidate cytidylyltransferase (cdsA, P0ABG1); CDP-diacylglycerol--serine O-phosphatidyltransferase (pssA, P23830); Phosphatidylserine decarboxylase proenzyme (psd, P0A8K1); CDP-diacylglycerol--glycerol-3-phosphate 3-phosphatidyltransferase (pgsA, P0ABF8); Phosphatidylglycerophosphatase B (pgpB, P0A924); Phosphatidylglycerophosphatase A (pgpA, P18200); Cardiolipin synthase C (clsC, P75919)

## Metabolites
Carbon dioxide; CDP-DG(15:0/16:0); Coenzyme A; Cytidine monophosphate; Cytidine triphosphate; DG(15:0/16:0/0:0); Dihydroxyacetone phosphate; Ethanolamine; Glycerol 3-phosphate; Hydrogen Ion; L-Serine; LysoPA(15:0/0:0); NADP; NADPH; PE(15:0/16:0); Pentadecanoyl-CoA; PG(15:0/16:0); PGP(15:0/16:0); Phosphate; PS(15:0/16:0); Pyrophosphate; Water

## Description
Phospholipids are membrane components in E. coli. The major phospholipids of E. coli are phosphatidylethanolamine, phosphatidylglycerol and cardiolipin. All phospholipids contain sn-glycerol-3-phosphate esterified with fatty acids at the sn-1 and sn-2 positions. The reaction starts from a glycerone phosphate (dihydroxyacetone phosphate) produced in glycolysis. The glycerone phosphate is transformed to a sn-glycerol 3-phosphate (glycerol 3 phosphate) by NADPH driven glycerol-3-phosphate dehydrogenase. Sn-glycerol 3-phosphate is transformed to a 1-acyl-sn-glycerol 3-phosphate(1-oleyl-2-lyso-phosphatidate , 1-palmitoylglycerol 3-phosphate , 1-stearoyl-sn-glycerol 3-phosphate). This can be achieve by a sn-glycerol-3-phosphate 1-0-acyltransferase that interacts either with a long-chain acyl-CoA or with an acyl-[acp]. The 1-acyl-sn-glycerol 3-phosphate is transformed into a 1,2-diacyl-sn-glycerol 3-phosphate through a 1-acylglycerol-3-phosphate O-acyltransferase. This compound is then converted into a CPD-diacylglycerol through a CTP (phosphatidate cytididyltransferase. CPD-diacylglycerol can be transformed either to a L-1-phosphatidylserine or a L-1-phosphatidylglycerol-phosphate through a phosphatidylserine synthase or a phosphatidylglycerophosphate synthase respectively. The L-1-phosphatidylserine transforms into L-1-phosphatidylethanolamine through a phosphatidylserine decarboxylase, o the other hand L-1-phosphatidylglycerol-phosphate gets transformed into a L-1-phosphatidyl-glycerol through a phosphatidylglycerophosphatase. These 2 products combines produce a cardiolipin and a ethanolamine. The L-1 phosphatidyl-glycerol can also interact with cardiolipin synthase resulting in a glycerol and a cardiolipin.

## References
PMID 26443744

Pathway: Phospholipid Biosynthesis CL(15:0/16:0/16:1(9Z)/23:1(9Z)) (PW760986)